EMBL GEMs Clostridium asparagiforme DSM 15981: Inorganic Ion Transport and Metabolism
Organism: Clostridium asparagiforme DSM 15981
36 reactions and 17 genes.
The model file names no subsystems; reactions are grouped by the subsystem or pathway that their identifiers have in BiGG, VMH, KEGG or MetaCyc, so a group may be only a fragment of its pathway.

- Calcium [cytosol] + Sodium [periplasm] <-> Sodium [cytosol] + Calcium [periplasm]. Calcium / sodium antiporter (1:1), encoded by NQ535_RS11995 [WP_024735033_1].
- Reduced FMN + Methanesulfonate + O2 -> Formaldehyde + FMN + H+ + H2O + Sulfite in the cytosol. FMNH2-dependent monooxygenase (methanesulfonate) (EC 1.14.14.5), no gene assigned.
- ATP [cytosol] + H2O [cytosol] + Fe-enterobactin [periplasm] -> ADP [cytosol] + Fe-enterobactin [cytosol] + H+ [cytosol] + Phosphate [cytosol]. Fe-enterobactin transport via ABC system (periplasm) (EC 3.6.3.34), no gene assigned.
- Flavin adenine dinucleotide reduced + 2 Fe-enterobactin -> 2 Enterochelin + Flavin adenine dinucleotide oxidized + 2 Fe2+ + 2 H+ in the cytosol. Fe-enterobactin reduction (Fe(III)-unloading), no gene assigned.
- Fe2+ [cytosol] + H+ [periplasm] -> H+ [cytosol] + Fe2+ [periplasm]. Iron (Fe+2) transport out via proton antiport (periplasm), encoded by NQ535_RS19085 [WP_007710883_1].
- ATP [cytosol] + H2O [cytosol] + Fe2+ [periplasm] -> ADP [cytosol] + Fe2+ [cytosol] + H+ [cytosol] + Phosphate [cytosol]. Iron (II) transport via ABC system (periplasm), encoded by obgE [WP_007718132_1] or NQ535_RS27355 [WP_007719790_1].
- Fe2+ [periplasm] -> Fe2+ [cytosol]. Iron (+2) transport in via permease (no H+), encoded by NQ535_RS12465 [WP_040411884_1].
- 4 Fe2+ + 4 H+ + O2 -> 4 Fe3+ + 2 H2O in the periplasm. Ferroxidase (EC 1.16.3.1), no gene assigned.
- Enterochelin [periplasm] + H+ [periplasm] -> H+ [cytosol] + Enterochelin [extracellular space]. Enterochelin transport (secretion periplasm), no gene assigned.
- H+ [periplasm] + Potassium [periplasm] -> H+ [cytosol] + Potassium [cytosol]. Potassium transport in via proton symport (periplasm), encoded by trkA [WP_007718125_1].
- 2 H+ [cytosol] + Magnesium [periplasm] <-> Magnesium [cytosol] + 2 H+ [periplasm]. Magnesium (Mg+2) transport in/out via proton antiport (periplasm), no gene assigned.
- ATP [cytosol] + H2O [cytosol] + Magnesium [periplasm] -> ADP [cytosol] + H+ [cytosol] + Magnesium [cytosol] + Phosphate [cytosol]. Magnesium (Mg+2) ABC transporter (ubtake, periplasm) (EC 3.6.3.2), encoded by NQ535_RS03120 [WP_007706311_1] or WP_007706748.1 or WP_081734564.1.
- Nitrous oxide [periplasm] <-> Nitrous oxide [cytosol]. Nitrious oxide transport (diffusion), spontaneous (no gene).
- Ammonium [periplasm] <-> Ammonium [cytosol]. Ammonia reversible transport (periplasm), spontaneous (no gene).
- ATP [cytosol] + H2O [cytosol] + Nickel [cytosol] -> ADP [cytosol] + H+ [cytosol] + Phosphate [cytosol] + Nickel [periplasm]. Nickle (Ni+2) ABC transporter (periplasm) (EC 3.6.3.24), encoded by NQ535_RS27340 [WP_007719782_1].
- Nickel [cytosol] + H+ [periplasm] -> H+ [cytosol] + Nickel [periplasm]. Nickle (Ni+2) transport out via proton antiport (periplasm), encoded by NQ535_RS19085 [WP_007710883_1].
- O2 [periplasm] <-> O2 [cytosol]. O2 transport via diffusion (periplasm), spontaneous (no gene).
- H+ [periplasm] + Phosphate [periplasm] <-> H+ [cytosol] + Phosphate [cytosol]. Phosphate reversible transport via symport (periplasm), encoded by NQ535_RS24040 [WP_007709077_1].
- ATP [cytosol] + H2O [cytosol] + Salmochelin-S4-Fe-III [periplasm] -> ADP [cytosol] + H+ [cytosol] + Phosphate [cytosol] + Salmochelin-S4-Fe-III [cytosol]. Salmochelin S4 Fe III transport via ABC system periplasm, no gene assigned.
- Reduced FMN + 2 Salmochelin-S4-Fe-III -> 2 Fe2+ + FMN + 2 H+ + 2 Salmochelin-S4 in the cytosol. Salmochelin S4 Fe III reduction Fe III unloading, no gene assigned.
- H+ [periplasm] + Salmochelin-S4 [periplasm] -> H+ [cytosol] + Salmochelin-S4 [extracellular space]. Salmochelin S4 transport secretion periplasm, no gene assigned.
- ATP [cytosol] + Cadmium [cytosol] + H2O [cytosol] -> ADP [cytosol] + H+ [cytosol] + Phosphate [cytosol] + Cadmium [periplasm]. Cadmium (Cd+2) ABC transporter (periplasm) (EC 3.6.3.46), encoded by NQ535_RS27340 [WP_007719782_1].
- Cadmium [periplasm] -> Cadmium [cytosol]. Cadmium (+2) transport in via permease (no H+), encoded by NQ535_RS12465 [WP_040411884_1].
- Cadmium [cytosol] + H+ [periplasm] -> H+ [cytosol] + Cadmium [periplasm]. Cadmium (Cd+2) transport out via proton antiport (periplasm), encoded by NQ535_RS19085 [WP_007710883_1].
- ATP [cytosol] + Co2+ [cytosol] + H2O [cytosol] -> ADP [cytosol] + H+ [cytosol] + Phosphate [cytosol] + Co2+ [periplasm]. Cobalt (Co+2) ABC transporter (periplasm), encoded by WP_007713061.1 or NQ535_RS27340 [WP_007719782_1].
- Co2+ [periplasm] -> Co2+ [cytosol]. Cobalt transport in via permease (no H+), encoded by NQ535_RS12465 [WP_040411884_1].
- Co2+ [cytosol] + H+ [periplasm] -> H+ [cytosol] + Co2+ [periplasm]. Cobalt (Co+2) transport out via proton antiport (periplasm), encoded by NQ535_RS19085 [WP_007710883_1].
- ATP [cytosol] + Cu2+ [cytosol] + H2O [cytosol] -> ADP [cytosol] + H+ [cytosol] + Phosphate [cytosol] + Cu2+ [periplasm]. Copper (Cu+2) ABC transporter (periplasm) (EC 3.6.3.4), encoded by NQ535_RS16360 [WP_007718070_1] or NQ535_RS27340 [WP_007719782_1].
- Cu2+ [periplasm] -> Cu2+ [cytosol]. Copper transport in via permease (no H+), encoded by NQ535_RS12465 [WP_040411884_1].
- Mn2+ [cytosol] + H+ [periplasm] -> H+ [cytosol] + Mn2+ [periplasm]. Manganese (Mn+2) transport out via proton antiport (periplasm), encoded by NQ535_RS19085 [WP_007710883_1].
- Mn2+ [periplasm] -> Mn2+ [cytosol]. Manganese transport in via permease (no H+), encoded by NQ535_RS12465 [WP_040411884_1].
- ATP [cytosol] + H2O [cytosol] + Mn2+ [periplasm] -> ADP [cytosol] + H+ [cytosol] + Mn2+ [cytosol] + Phosphate [cytosol]. Manganese Mn2 transport via ABC system periplasm (EC 3.6.3.35), encoded by NQ535_RS09400 [WP_007714655_1] and NQ535_RS09395 [WP_007714657_1] and NQ535_RS09390 [WP_007714658_1].
- ATP [cytosol] + H2O [cytosol] + Zinc [cytosol] -> ADP [cytosol] + H+ [cytosol] + Phosphate [cytosol] + Zinc [periplasm]. Zinc (Zn+2) ABC transporter, efflux (periplasm) (EC 3.6.3.5), encoded by NQ535_RS27335 [WP_007719781_1] or NQ535_RS27340 [WP_007719782_1].
- Zinc [periplasm] -> Zinc [cytosol]. Zinc transport in via permease (no H+), encoded by NQ535_RS12465 [WP_040411884_1].
- Zinc [cytosol] + H+ [periplasm] -> H+ [cytosol] + Zinc [periplasm]. Zinc (Zn+2) transport out via proton antiport (periplasm), encoded by NQ535_RS19085 [WP_007710883_1].
- ATP [cytosol] + H2O [cytosol] + Zinc [periplasm] -> ADP [cytosol] + H+ [cytosol] + Phosphate [cytosol] + Zinc [cytosol]. Zinc (Zn+2) transport via ABC system (periplasm) (EC 3.6.3.5), encoded by NQ535_RS09400 [WP_007714655_1] and NQ535_RS09395 [WP_007714657_1] and NQ535_RS09390 [WP_007714658_1].

Genes: NQ535_RS11995, NQ535_RS27340, NQ535_RS19085, NQ535_RS12465, WP_007713061.1, NQ535_RS16360, obgE, NQ535_RS27355, trkA, NQ535_RS03120, WP_007706748.1, WP_081734564.1, NQ535_RS09400, NQ535_RS09395, NQ535_RS09390, NQ535_RS24040, NQ535_RS27335